One subsystem of Model Exported from COBRA Toolbox (emilpaulitz/PCM), a genome-scale metabolic model of Arabidopsis thaliana: 3 reactions and 9 genes.

reaction | equation | compartment | EC | gene rule | PMID
acetyl-CoA:acetyl-CoA C-acetyltransferase | 2 [FA0705] CoA 2:0 [Acetyl coenzyme A] + 4 H+, proton <=> Coenzyme A + Acetoacetyl-CoA | chloroplast | 2.3.1.16, 2.3.1.9 | lcl_NC_003076.8_prot_NP_568694.2_7301 or lcl_NC_003076.8_prot_NP_851154.1_7302 | -
acetyl-CoA:acetoacetyl-CoA C-acetyltransferase (thioester-hydrolysing, carboxymethyl-forming) | H2O, water + [FA0705] CoA 2:0 [Acetyl coenzyme A] + Acetoacetyl-CoA => Coenzyme A + (S)-3-Hydroxy-3-methylglutaryl-CoA | chloroplast | 2.3.3.10 | Potri.003G120300 or Potri.001G111700 or Potri.003G120400 | -
(S)-3-hydroxy-3-methylglutaryl-CoA acetoacetate-lyase (acetyl-CoA-forming) | (S)-3-Hydroxy-3-methylglutaryl-CoA => [FA0705] CoA 2:0 [Acetyl coenzyme A] + 4 H+, proton + Acetoacetate | chloroplast | 4.1.3.4 | Potri.001G274100 or Potri.009G068600 or Potri.006G036800 or Potri.016G035100 | -

Subsystem: MetaCyc:ketogenesis